Gut microbiome atlas model msp_0014: Methane metabolism
Organism: Eisenbergiella tayi (metagenomic species pangenome msp_0014)
6 reactions.
The model file names no subsystems; reactions are grouped by the subsystem or pathway that their identifiers have in BiGG, VMH, KEGG or MetaCyc, so a group may be only a fragment of its pathway.

- Formaldehyde + D-Xylulose5-phosphate => Glyceraldehyde3-phosphate + Glycerone in the cytosol. D-Xylulose-5-phosphate:formaldehyde glycolaldehydetransferase (EC 2.2.1.3), no gene assigned.
- D-fructose-1,6-bisphosphate <=> Glycerone-phosphate + Glyceraldehyde3-phosphate in the cytosol. D-Fructose-1,6-bisphosphate D-glyceraldehyde-3-phosphate-lyase (EC 4.1.2.13), no gene assigned.
- H2O + Formylmethanofuran <=> Formate + Methanofuran in the cytosol. rxn07849 (EC 1.2.99.5), no gene assigned.
- NADP + Formate => NADPH + CO2 in the cytosol. Formate:NADP+ oxidoreductase (EC 1.2.1.43), no gene assigned.
- ATP + D-fructose-6-phosphate => ADP + D-fructose-1,6-bisphosphate in the cytosol. ATP:D-fructose-6-phosphate 1-phosphotransferase (EC 2.7.1.11), no gene assigned.
- H2O + D-fructose-1,6-bisphosphate => Phosphate + H+ + D-fructose-6-phosphate in the cytosol. D-Fructose-1,6-bisphosphate 1-phosphohydrolase (EC 3.1.3.11), no gene assigned.